Penicillin and cephalosporin biosynthesis - Streptomyces hygroscopicus subsp. jinggangensis 5008
KEGG pathway shy00311
Organism: Streptomyces hygroscopicus subsp. jinggangensis 5008 (Prokaryotes > Bacteria > Actinomycetota > Streptomyces)
Projected from a reference pathway through KEGG orthologs, so not all of it need apply to this organism.
Class: Metabolism > Biosynthesis of other secondary metabolites

Penicillins (Penams) and cephalosporins (cephems) are beta-lactam antibiotics containing 6-aminopenicillanate (6-APA) and 7-aminocephalosporanate (7-ACA) nuclei, respectively. 6-APA and 7-ACA are key intermediates for a variety of semisynthetic penicillin and cephalosporin derivatives. Penicillins are produced only by fungi, while cephalosporins (including cephamycins) are produced by fungi and bacteria. Both antibiotics are synthesized from L-2-aminoadipate, L-cysteine and L-valine through a common pathway. It starts with the condensation of these three amino acids by the non-ribosomal peptide synthetase to form the tripeptide delta-(L-2-aminoadipyl)-L-cysteinyl-D-valine (ACV). The linear ACV tripeptide is then converted to bicyclic isopenicillin N by isopenicillin N synthase, in which the beta-lactam ring is formed. Isopenicillin N is the branch point of penicillin and cephalosporin pathways.

[Reactions]
- Cephalosporin C => Deacetylcephalosporin C. Cephalosporin C + H2O <=> Deacetylcephalosporin C + Acetate (R03062, EC 3.1.1.41). Catalysed by cephalosporin-C deacetylase: SHJG_2291.
- Cephalosporin C => (7R)-7-(5-Carboxy-5-oxopentanoyl)aminocephalosporinate. Cephalosporin C + H2O + Oxygen <=> (7R)-7-(5-Carboxy-5-oxopentanoyl)aminocephalosporinate + Ammonia + Hydrogen peroxide (R07400, EC 1.4.3.3). Catalysed by D-amino-acid oxidase: SHJG_7634.
- Penicillin => 6-Aminopenicillanate. Penicillin + H2O <=> Carboxylate + 6-Aminopenicillanate (R02170, EC 3.5.1.11). Catalysed by penicillin G amidase: SHJG_5036, SHJG_4654.
- Penicillin => Penicilloic acid. Penicillin + H2O <=> Penicilloic acid (R06363, EC 3.5.2.6). Catalysed by beta-lactamase class A: SHJG_8266, SHJG_8264.

[Compounds on the reference map, across all species]
L-Cysteine; L-Valine; Penicillin; Cephalosporin C; L-2-Aminoadipate; 6-Aminopenicillanate; Deacetylcephalosporin C; (7R)-7-(5-Carboxy-5-oxopentanoyl)aminocephalosporinate; delta-(L-2-Aminoadipyl)-L-cysteinyl-D-valine; Isopenicillin N; Penicillin N; Deacetoxycephalosporin C; Cephamycin C; Penicilloic acid; O-Carbamoyl-deacetylcephalosporin C; 7a-Hydroxy-O-carbamoyl-deacetylcephalosporin C; 7-Aminocephalosporanic acid; (7R)-7-(4-Carboxybutanamido)cephalosporanate

[Related pathways]
- Lysine degradation
